Mada85 (Talon-Jost/SynCom): alkane biosynthesis II
Organism: an organism or community that the file does not name
33 reactions and 5 genes.

reaction | equation | compartment | EC | gene rule | PMID
Butanoate:CoA ligase (AMP-forming) | ATP + CoA + Butyrate → PPi + H+ + AMP + Butyryl-CoA | cytosol | 6.2.1.2, 6.2.1.3 | gnl_DSMZ_unitig_0_quiver_consensus_1211454_1209952 or gnl_DSMZ_unitig_0_quiver_consensus_3286483_3284906 or gnl_DSMZ_unitig_0_quiver_consensus_3289985_3288405 or gnl_DSMZ_unitig_0_quiver_consensus_516706_518142 or gnl_DSMZ_unitig_0_quiver_consensus_912892_911357 | -
Palmitate:CoA ligase (AMP-forming) | ATP + CoA + Palmitate → PPi + H+ + AMP + Palmitoyl-CoA | cytosol | 6.2.1.2, 6.2.1.3 | gnl_DSMZ_unitig_0_quiver_consensus_1211454_1209952 or gnl_DSMZ_unitig_0_quiver_consensus_3286483_3284906 or gnl_DSMZ_unitig_0_quiver_consensus_3289985_3288405 or gnl_DSMZ_unitig_0_quiver_consensus_516706_518142 or gnl_DSMZ_unitig_0_quiver_consensus_912892_911357 | -
FACOAL140(ISO) | ATP + CoA + fa1 → PPi + AMP + fa1coa | cytosol | 6.2.1.2, 6.2.1.3 | gnl_DSMZ_unitig_0_quiver_consensus_1211454_1209952 or gnl_DSMZ_unitig_0_quiver_consensus_3286483_3284906 or gnl_DSMZ_unitig_0_quiver_consensus_3289985_3288405 or gnl_DSMZ_unitig_0_quiver_consensus_516706_518142 or gnl_DSMZ_unitig_0_quiver_consensus_912892_911357 | -
FACOAL150(anteiso) | ATP + CoA + fa4 → PPi + AMP + fa4coa | cytosol | 6.2.1.2, 6.2.1.3 | gnl_DSMZ_unitig_0_quiver_consensus_1211454_1209952 or gnl_DSMZ_unitig_0_quiver_consensus_3286483_3284906 or gnl_DSMZ_unitig_0_quiver_consensus_3289985_3288405 or gnl_DSMZ_unitig_0_quiver_consensus_516706_518142 or gnl_DSMZ_unitig_0_quiver_consensus_912892_911357 | -
FACOAL150(ISO) | ATP + CoA + fa3 → PPi + AMP + fa3coa | cytosol | 6.2.1.2, 6.2.1.3 | gnl_DSMZ_unitig_0_quiver_consensus_1211454_1209952 or gnl_DSMZ_unitig_0_quiver_consensus_3286483_3284906 or gnl_DSMZ_unitig_0_quiver_consensus_3289985_3288405 or gnl_DSMZ_unitig_0_quiver_consensus_516706_518142 or gnl_DSMZ_unitig_0_quiver_consensus_912892_911357 | -
FACOAL160(ISO) | ATP + CoA + fa6 → PPi + AMP + fa6coa | cytosol | 6.2.1.2, 6.2.1.3 | gnl_DSMZ_unitig_0_quiver_consensus_1211454_1209952 or gnl_DSMZ_unitig_0_quiver_consensus_3286483_3284906 or gnl_DSMZ_unitig_0_quiver_consensus_3289985_3288405 or gnl_DSMZ_unitig_0_quiver_consensus_516706_518142 or gnl_DSMZ_unitig_0_quiver_consensus_912892_911357 | -
FACOAL170(anteiso) | ATP + CoA + fa12 → PPi + AMP + fa12coa | cytosol | 6.2.1.2, 6.2.1.3 | gnl_DSMZ_unitig_0_quiver_consensus_1211454_1209952 or gnl_DSMZ_unitig_0_quiver_consensus_3286483_3284906 or gnl_DSMZ_unitig_0_quiver_consensus_3289985_3288405 or gnl_DSMZ_unitig_0_quiver_consensus_516706_518142 or gnl_DSMZ_unitig_0_quiver_consensus_912892_911357 | -
FACOAL170(ISO) | ATP + CoA + fa11 → PPi + AMP + fa11coa | cytosol | 6.2.1.2, 6.2.1.3 | gnl_DSMZ_unitig_0_quiver_consensus_1211454_1209952 or gnl_DSMZ_unitig_0_quiver_consensus_3286483_3284906 or gnl_DSMZ_unitig_0_quiver_consensus_3289985_3288405 or gnl_DSMZ_unitig_0_quiver_consensus_516706_518142 or gnl_DSMZ_unitig_0_quiver_consensus_912892_911357 | -
acyl-coenzyme A ligase | ATP + CoA + Myristic acid → PPi + H+ + AMP + Myristoyl-CoA | cytosol | 6.2.1.2, 6.2.1.3 | gnl_DSMZ_unitig_0_quiver_consensus_1211454_1209952 or gnl_DSMZ_unitig_0_quiver_consensus_3286483_3284906 or gnl_DSMZ_unitig_0_quiver_consensus_3289985_3288405 or gnl_DSMZ_unitig_0_quiver_consensus_516706_518142 or gnl_DSMZ_unitig_0_quiver_consensus_912892_911357 | -
fatty-acid-CoA ligase (decanoate transport via vectoral Co-A coupling) | ATP [cytosol] + CoA [cytosol] + H+ [extracellular space] + Decanoate [extracellular space] → PPi [cytosol] + 2 H+ [cytosol] + AMP [cytosol] + Decanoyl-CoA [cytosol] | several | 6.2.1.2, 6.2.1.3 | gnl_DSMZ_unitig_0_quiver_consensus_1211454_1209952 or gnl_DSMZ_unitig_0_quiver_consensus_3286483_3284906 or gnl_DSMZ_unitig_0_quiver_consensus_3289985_3288405 or gnl_DSMZ_unitig_0_quiver_consensus_516706_518142 or gnl_DSMZ_unitig_0_quiver_consensus_912892_911357 | -
fatty-acid-CoA ligase (dodecanoate transport via vectoral Co-A coupling) | ATP [cytosol] + CoA [cytosol] + H+ [extracellular space] + ddca [extracellular space] → PPi [cytosol] + 2 H+ [cytosol] + AMP [cytosol] + Lauroyl-CoA [cytosol] | several | 6.2.1.2, 6.2.1.3 | gnl_DSMZ_unitig_0_quiver_consensus_1211454_1209952 or gnl_DSMZ_unitig_0_quiver_consensus_3286483_3284906 or gnl_DSMZ_unitig_0_quiver_consensus_3289985_3288405 or gnl_DSMZ_unitig_0_quiver_consensus_516706_518142 or gnl_DSMZ_unitig_0_quiver_consensus_912892_911357 | -
fatty-acid-CoA ligase (tetradecanoate transport via vectoral Co-A coupling) | ATP [cytosol] + CoA [cytosol] + H+ [extracellular space] + Myristic acid [extracellular space] → PPi [cytosol] + 2 H+ [cytosol] + AMP [cytosol] + Myristoyl-CoA [cytosol] | several | 6.2.1.2, 6.2.1.3 | gnl_DSMZ_unitig_0_quiver_consensus_1211454_1209952 or gnl_DSMZ_unitig_0_quiver_consensus_3286483_3284906 or gnl_DSMZ_unitig_0_quiver_consensus_3289985_3288405 or gnl_DSMZ_unitig_0_quiver_consensus_516706_518142 or gnl_DSMZ_unitig_0_quiver_consensus_912892_911357 | -
fatty-acid-CoA ligase (tetradecenoate transport via vectoral Co-A coupling) | ATP [cytosol] + CoA [cytosol] + H+ [extracellular space] + tetradecenoate [extracellular space] → PPi [cytosol] + H+ [cytosol] + AMP [cytosol] + Tetradecenoyl-CoA [cytosol] | several | 6.2.1.2, 6.2.1.3 | gnl_DSMZ_unitig_0_quiver_consensus_1211454_1209952 or gnl_DSMZ_unitig_0_quiver_consensus_3286483_3284906 or gnl_DSMZ_unitig_0_quiver_consensus_3289985_3288405 or gnl_DSMZ_unitig_0_quiver_consensus_516706_518142 or gnl_DSMZ_unitig_0_quiver_consensus_912892_911357 | -
fatty-acid-CoA ligase (hexadecanoate transport via vectoral Co-A coupling) | ATP [cytosol] + CoA [cytosol] + H+ [extracellular space] + Palmitate [extracellular space] → PPi [cytosol] + 2 H+ [cytosol] + AMP [cytosol] + Palmitoyl-CoA [cytosol] | several | 6.2.1.2, 6.2.1.3 | gnl_DSMZ_unitig_0_quiver_consensus_1211454_1209952 or gnl_DSMZ_unitig_0_quiver_consensus_3286483_3284906 or gnl_DSMZ_unitig_0_quiver_consensus_3289985_3288405 or gnl_DSMZ_unitig_0_quiver_consensus_516706_518142 or gnl_DSMZ_unitig_0_quiver_consensus_912892_911357 | -
fatty-acid-CoA ligase (hexadecenoate transport via vectoral Co-A coupling) | ATP [cytosol] + CoA [cytosol] + H+ [extracellular space] + hexadecenoate [extracellular space] → PPi [cytosol] + H+ [cytosol] + AMP [cytosol] + Hexadecenoyl-CoA [cytosol] | several | 6.2.1.2, 6.2.1.3 | gnl_DSMZ_unitig_0_quiver_consensus_1211454_1209952 or gnl_DSMZ_unitig_0_quiver_consensus_3286483_3284906 or gnl_DSMZ_unitig_0_quiver_consensus_3289985_3288405 or gnl_DSMZ_unitig_0_quiver_consensus_516706_518142 or gnl_DSMZ_unitig_0_quiver_consensus_912892_911357 | -
fatty-acid-CoA ligase (octadecanoate transport via vectoral Co-A coupling) | ATP [cytosol] + CoA [cytosol] + H+ [extracellular space] + ocdca [extracellular space] → PPi [cytosol] + 2 H+ [cytosol] + AMP [cytosol] + strcoa [cytosol] | several | 6.2.1.2, 6.2.1.3 | gnl_DSMZ_unitig_0_quiver_consensus_1211454_1209952 or gnl_DSMZ_unitig_0_quiver_consensus_3286483_3284906 or gnl_DSMZ_unitig_0_quiver_consensus_3289985_3288405 or gnl_DSMZ_unitig_0_quiver_consensus_516706_518142 or gnl_DSMZ_unitig_0_quiver_consensus_912892_911357 | -
fatty-acid-CoA ligase (octadecenoate transport via vectoral Co-A coupling) | ATP [cytosol] + CoA [cytosol] + H+ [extracellular space] + octadecenoate [extracellular space] → PPi [cytosol] + H+ [cytosol] + AMP [cytosol] + Octadecenoyl-CoA [cytosol] | several | 6.2.1.2, 6.2.1.3 | gnl_DSMZ_unitig_0_quiver_consensus_1211454_1209952 or gnl_DSMZ_unitig_0_quiver_consensus_3286483_3284906 or gnl_DSMZ_unitig_0_quiver_consensus_3289985_3288405 or gnl_DSMZ_unitig_0_quiver_consensus_516706_518142 or gnl_DSMZ_unitig_0_quiver_consensus_912892_911357 | -
fatty-acid-CoA ligase (hexanoate transport via vectoral Co-A coupling) | ATP [cytosol] + CoA [cytosol] + H+ [extracellular space] + Hexanoate [extracellular space] → PPi [cytosol] + 2 H+ [cytosol] + AMP [cytosol] + Hexanoyl-CoA [cytosol] | several | 6.2.1.2, 6.2.1.3 | gnl_DSMZ_unitig_0_quiver_consensus_1211454_1209952 or gnl_DSMZ_unitig_0_quiver_consensus_3286483_3284906 or gnl_DSMZ_unitig_0_quiver_consensus_3289985_3288405 or gnl_DSMZ_unitig_0_quiver_consensus_516706_518142 or gnl_DSMZ_unitig_0_quiver_consensus_912892_911357 | -
fatty-acid-CoA ligase (octanoate transport via vectoral Co-A coupling) | ATP [cytosol] + CoA [cytosol] + H+ [extracellular space] + octanoate [extracellular space] → PPi [cytosol] + 2 H+ [cytosol] + AMP [cytosol] + Octanoyl-CoA [cytosol] | several | 6.2.1.2, 6.2.1.3 | gnl_DSMZ_unitig_0_quiver_consensus_1211454_1209952 or gnl_DSMZ_unitig_0_quiver_consensus_3286483_3284906 or gnl_DSMZ_unitig_0_quiver_consensus_3289985_3288405 or gnl_DSMZ_unitig_0_quiver_consensus_516706_518142 or gnl_DSMZ_unitig_0_quiver_consensus_912892_911357 | -
octanoyl-CoA ligase | ATP + CoA + octanoate → PPi + H+ + AMP + Octanoyl-CoA | cytosol | 6.2.1.2, 6.2.1.3 | gnl_DSMZ_unitig_0_quiver_consensus_1211454_1209952 or gnl_DSMZ_unitig_0_quiver_consensus_3286483_3284906 or gnl_DSMZ_unitig_0_quiver_consensus_3289985_3288405 or gnl_DSMZ_unitig_0_quiver_consensus_516706_518142 or gnl_DSMZ_unitig_0_quiver_consensus_912892_911357 | -
fatty-acid--CoA ligase (octadecynoate) | ATP + CoA + octadecynoate → PPi + AMP + Octadecynoyl-CoA | cytosol | 6.2.1.2, 6.2.1.3 | gnl_DSMZ_unitig_0_quiver_consensus_1211454_1209952 or gnl_DSMZ_unitig_0_quiver_consensus_3286483_3284906 or gnl_DSMZ_unitig_0_quiver_consensus_3289985_3288405 or gnl_DSMZ_unitig_0_quiver_consensus_516706_518142 or gnl_DSMZ_unitig_0_quiver_consensus_912892_911357 | -
acyl-coenzyme A ligase | ATP + CoA + ocdca → PPi + H+ + AMP + strcoa | cytosol | 6.2.1.2, 6.2.1.3 | gnl_DSMZ_unitig_0_quiver_consensus_1211454_1209952 or gnl_DSMZ_unitig_0_quiver_consensus_3286483_3284906 or gnl_DSMZ_unitig_0_quiver_consensus_3289985_3288405 or gnl_DSMZ_unitig_0_quiver_consensus_516706_518142 or gnl_DSMZ_unitig_0_quiver_consensus_912892_911357 | -
acyl-coenzyme A ligase | ATP + CoA + ddca → PPi + H+ + AMP + Lauroyl-CoA | cytosol | 6.2.1.2, 6.2.1.3 | gnl_DSMZ_unitig_0_quiver_consensus_1211454_1209952 or gnl_DSMZ_unitig_0_quiver_consensus_3286483_3284906 or gnl_DSMZ_unitig_0_quiver_consensus_3289985_3288405 or gnl_DSMZ_unitig_0_quiver_consensus_516706_518142 or gnl_DSMZ_unitig_0_quiver_consensus_912892_911357 | -
fatty-acid--CoA ligase (decanoate), peroxisomal | ATP + CoA + Decanoate → PPi + H+ + AMP + Decanoyl-CoA | cytosol | 6.2.1.2, 6.2.1.3 | gnl_DSMZ_unitig_0_quiver_consensus_1211454_1209952 or gnl_DSMZ_unitig_0_quiver_consensus_3286483_3284906 or gnl_DSMZ_unitig_0_quiver_consensus_3289985_3288405 or gnl_DSMZ_unitig_0_quiver_consensus_516706_518142 or gnl_DSMZ_unitig_0_quiver_consensus_912892_911357 | -
fatty-acid--CoA ligase (Iso-C16:1) | ATP + CoA + Fatty acid (Iso-C16:1) ⇌ PPi + H+ + AMP + Iso-C16:1 CoA | cytosol | 6.2.1.2, 6.2.1.3 | gnl_DSMZ_unitig_0_quiver_consensus_1211454_1209952 or gnl_DSMZ_unitig_0_quiver_consensus_3286483_3284906 or gnl_DSMZ_unitig_0_quiver_consensus_3289985_3288405 or gnl_DSMZ_unitig_0_quiver_consensus_516706_518142 or gnl_DSMZ_unitig_0_quiver_consensus_912892_911357 | -
fatty-acid--CoA ligase (anteiso-C17:1) | ATP + CoA + Fatty acid (Anteiso-C17:1) ⇌ PPi + H+ + AMP + Anteiso-C17:1 CoA | cytosol | 6.2.1.2, 6.2.1.3 | gnl_DSMZ_unitig_0_quiver_consensus_1211454_1209952 or gnl_DSMZ_unitig_0_quiver_consensus_3286483_3284906 or gnl_DSMZ_unitig_0_quiver_consensus_3289985_3288405 or gnl_DSMZ_unitig_0_quiver_consensus_516706_518142 or gnl_DSMZ_unitig_0_quiver_consensus_912892_911357 | -
fatty-acid--CoA ligase (Iso-C17:1) | ATP + CoA + Fatty acid (Iso-C17:1) ⇌ PPi + H+ + AMP + Iso-C17:1 CoA | cytosol | 6.2.1.2, 6.2.1.3 | gnl_DSMZ_unitig_0_quiver_consensus_1211454_1209952 or gnl_DSMZ_unitig_0_quiver_consensus_3286483_3284906 or gnl_DSMZ_unitig_0_quiver_consensus_3289985_3288405 or gnl_DSMZ_unitig_0_quiver_consensus_516706_518142 or gnl_DSMZ_unitig_0_quiver_consensus_912892_911357 | -
fatty-acid--CoA ligase (Iso-C14:0) | ATP + CoA + fa1 → PPi + AMP + Iso-C14:0 CoA | cytosol | 6.2.1.2, 6.2.1.3 | gnl_DSMZ_unitig_0_quiver_consensus_1211454_1209952 or gnl_DSMZ_unitig_0_quiver_consensus_3286483_3284906 or gnl_DSMZ_unitig_0_quiver_consensus_3289985_3288405 or gnl_DSMZ_unitig_0_quiver_consensus_516706_518142 or gnl_DSMZ_unitig_0_quiver_consensus_912892_911357 | -
fatty-acid--CoA ligase (anteiso-C15:0) | ATP + CoA + fa4 → PPi + AMP + Anteiso-C15:0 CoA | cytosol | 6.2.1.2, 6.2.1.3 | gnl_DSMZ_unitig_0_quiver_consensus_1211454_1209952 or gnl_DSMZ_unitig_0_quiver_consensus_3286483_3284906 or gnl_DSMZ_unitig_0_quiver_consensus_3289985_3288405 or gnl_DSMZ_unitig_0_quiver_consensus_516706_518142 or gnl_DSMZ_unitig_0_quiver_consensus_912892_911357 | -
fatty-acid--CoA ligase (Iso-C15:0) | ATP + CoA + fa3 → PPi + AMP + Iso-C15:0 CoA | cytosol | 6.2.1.2, 6.2.1.3 | gnl_DSMZ_unitig_0_quiver_consensus_1211454_1209952 or gnl_DSMZ_unitig_0_quiver_consensus_3286483_3284906 or gnl_DSMZ_unitig_0_quiver_consensus_3289985_3288405 or gnl_DSMZ_unitig_0_quiver_consensus_516706_518142 or gnl_DSMZ_unitig_0_quiver_consensus_912892_911357 | -
fatty-acid--CoA ligase (Iso-C16:0) | ATP + CoA + fa6 → PPi + AMP + Iso-C16:0 CoA | cytosol | 6.2.1.2, 6.2.1.3 | gnl_DSMZ_unitig_0_quiver_consensus_1211454_1209952 or gnl_DSMZ_unitig_0_quiver_consensus_3286483_3284906 or gnl_DSMZ_unitig_0_quiver_consensus_3289985_3288405 or gnl_DSMZ_unitig_0_quiver_consensus_516706_518142 or gnl_DSMZ_unitig_0_quiver_consensus_912892_911357 | -
fatty-acid--CoA ligase (Iso-C17:0) | ATP + CoA + fa11 → PPi + AMP + Iso-C17:0 CoA | cytosol | 6.2.1.2, 6.2.1.3 | gnl_DSMZ_unitig_0_quiver_consensus_1211454_1209952 or gnl_DSMZ_unitig_0_quiver_consensus_3286483_3284906 or gnl_DSMZ_unitig_0_quiver_consensus_3289985_3288405 or gnl_DSMZ_unitig_0_quiver_consensus_516706_518142 or gnl_DSMZ_unitig_0_quiver_consensus_912892_911357 | -
acyl coa transferase (c18:1(c9)) | ATP + CoA + Oleate → PPi + H+ + AMP + cis-octadec-9-enoyl-coa | cytosol | 6.2.1.2, 6.2.1.3 | gnl_DSMZ_unitig_0_quiver_consensus_1211454_1209952 or gnl_DSMZ_unitig_0_quiver_consensus_3286483_3284906 or gnl_DSMZ_unitig_0_quiver_consensus_3289985_3288405 or gnl_DSMZ_unitig_0_quiver_consensus_516706_518142 or gnl_DSMZ_unitig_0_quiver_consensus_912892_911357 | -

Genes: gnl_DSMZ_unitig_0_quiver_consensus_1211454_1209952, gnl_DSMZ_unitig_0_quiver_consensus_3286483_3284906, gnl_DSMZ_unitig_0_quiver_consensus_3289985_3288405, gnl_DSMZ_unitig_0_quiver_consensus_516706_518142, gnl_DSMZ_unitig_0_quiver_consensus_912892_911357